One subsystem of Model Exported from COBRA Toolbox (emilpaulitz/PCM), a genome-scale metabolic model of an organism or community that the file does not name: 1506 reactions and 120 genes (part 19 of 44).

reaction | equation | compartment | EC | gene rule | PMID
photosystem II | 2 H2O, water [chloroplast] + 4 H+, proton [chloroplast] + 4 Photon [chloroplast] + 2 Plastoquinone-9 [chloroplast] + 0.00586738 prot_G00210 [chloroplast] + 0.00847227 prot_G00221 [chloroplast] + 0.0043989 prot_G00256 [chloroplast] + 0.00851752 prot_G00338 [chloroplast] + 0.00354605 prot_G00504 [chloroplast] + 0.00411388 prot_G00621 [chloroplast] + 0.00334461 prot_G00713 [chloroplast] + 0.00747528 prot_G01071 [chloroplast] + 0.0106338 prot_G01526 [chloroplast] + 0.0170967 prot_G01548 [chloroplast] + 0.0033811 prot_G01624 [chloroplast] + 0.00330264 prot_G01630 [chloroplast] + 0.0254391 prot_G01638 [chloroplast] + 0.0112498 prot_G01666 [chloroplast] + 0.0118793 prot_G01703 [chloroplast] + 0.00150243 prot_P56781 [chloroplast] + 0.0025454 prot_P56782 [chloroplast] + 0.00239724 prot_P56790 [chloroplast] + 0.00163125 prot_P60129 [chloroplast] + 0.00139477 prot_P61839 [chloroplast] + 0.00161446 prot_P62095 [chloroplast] + 0.00152104 prot_P62100 [chloroplast] + 0.00138054 prot_P62109 [chloroplast] + 0.00172321 prot_P62113 [chloroplast] => O2, oxygen [chloroplast] + 4 H+, proton [thylakoidLumen] + 2 Plastoquinol-9 [chloroplast] | several | 1.10.3.9 | ATIshikawa_CG10140 and ATIshikawa_CG10200 and ATIshikawa_CG10440 and ATIshikawa_CG11170 and ATIshikawa_CG11190 and ATIshikawa_CG11460 and ATIshikawa_1G15610 and ATIshikawa_1G42930 and ATIshikawa_1G60460 and ATIshikawa_1G71010 and ATIshikawa_2G14360 and ATIshikawa_2G29790 and ATIshikawa_3G30240 and ATIshikawa_4G14180 and ATIshikawa_5G64990 and AtCg00070 and AtCg00080 and AtCg00220 and AtCg00300 and AtCg00550 and AtCg00560 and AtCg00570 and AtCg00690 and AtCg00700 | -
photosystem II | 2 H2O, water [chloroplast] + 4 H+, proton [chloroplast] + 4 Photon [chloroplast] + 2 Plastoquinone-9 [chloroplast] + 0.00586738 prot_G00210 [chloroplast] + 0.00847227 prot_G00221 [chloroplast] + 0.0043989 prot_G00256 [chloroplast] + 0.00851752 prot_G00338 [chloroplast] + 0.00354605 prot_G00504 [chloroplast] + 0.00411388 prot_G00621 [chloroplast] + 0.00334461 prot_G00713 [chloroplast] + 0.00747528 prot_G01071 [chloroplast] + 0.0106338 prot_G01526 [chloroplast] + 0.0033811 prot_G01571 [chloroplast] + 0.00330264 prot_G01630 [chloroplast] + 0.0254391 prot_G01638 [chloroplast] + 0.0112498 prot_G01666 [chloroplast] + 0.0170967 prot_G01700 [chloroplast] + 0.0118793 prot_G01703 [chloroplast] + 0.00150243 prot_P56781 [chloroplast] + 0.0025454 prot_P56782 [chloroplast] + 0.00239724 prot_P56790 [chloroplast] + 0.00163125 prot_P60129 [chloroplast] + 0.00139477 prot_P61839 [chloroplast] + 0.00161446 prot_P62095 [chloroplast] + 0.00152104 prot_P62100 [chloroplast] + 0.00138054 prot_P62109 [chloroplast] + 0.00172321 prot_P62113 [chloroplast] => O2, oxygen [chloroplast] + 4 H+, proton [thylakoidLumen] + 2 Plastoquinol-9 [chloroplast] | several | 1.10.3.9 | ATIshikawa_CG10140 and ATIshikawa_CG10200 and ATIshikawa_CG10440 and ATIshikawa_CG11170 and ATIshikawa_CG11180 and ATIshikawa_CG11470 and ATIshikawa_1G15610 and ATIshikawa_1G42930 and ATIshikawa_1G60460 and ATIshikawa_1G71010 and ATIshikawa_2G14360 and ATIshikawa_2G29790 and ATIshikawa_3G30240 and ATIshikawa_4G14180 and ATIshikawa_5G64990 and AtCg00070 and AtCg00080 and AtCg00220 and AtCg00300 and AtCg00550 and AtCg00560 and AtCg00570 and AtCg00690 and AtCg00700 | -
photosystem II | 2 H2O, water [chloroplast] + 4 H+, proton [chloroplast] + 4 Photon [chloroplast] + 2 Plastoquinone-9 [chloroplast] + 0.00586738 prot_G00210 [chloroplast] + 0.00847227 prot_G00221 [chloroplast] + 0.0043989 prot_G00256 [chloroplast] + 0.00851752 prot_G00338 [chloroplast] + 0.00354605 prot_G00504 [chloroplast] + 0.00411388 prot_G00621 [chloroplast] + 0.00334461 prot_G00713 [chloroplast] + 0.00747528 prot_G01071 [chloroplast] + 0.0106338 prot_G01526 [chloroplast] + 0.0118793 prot_G01573 [chloroplast] + 0.0033811 prot_G01624 [chloroplast] + 0.00330264 prot_G01630 [chloroplast] + 0.0254391 prot_G01638 [chloroplast] + 0.0170967 prot_G01661 [chloroplast] + 0.0112498 prot_G01666 [chloroplast] + 0.00150243 prot_P56781 [chloroplast] + 0.0025454 prot_P56782 [chloroplast] + 0.00239724 prot_P56790 [chloroplast] + 0.00163125 prot_P60129 [chloroplast] + 0.00139477 prot_P61839 [chloroplast] + 0.00161446 prot_P62095 [chloroplast] + 0.00152104 prot_P62100 [chloroplast] + 0.00138054 prot_P62109 [chloroplast] + 0.00172321 prot_P62113 [chloroplast] => O2, oxygen [chloroplast] + 4 H+, proton [thylakoidLumen] + 2 Plastoquinol-9 [chloroplast] | several | 1.10.3.9 | ATIshikawa_CG10200 and ATIshikawa_CG10250 and ATIshikawa_CG10440 and ATIshikawa_CG11170 and ATIshikawa_CG11190 and ATIshikawa_CG11340 and ATIshikawa_1G15610 and ATIshikawa_1G42930 and ATIshikawa_1G60460 and ATIshikawa_1G71010 and ATIshikawa_2G14360 and ATIshikawa_2G29790 and ATIshikawa_3G30240 and ATIshikawa_4G14180 and ATIshikawa_5G64990 and AtCg00070 and AtCg00080 and AtCg00220 and AtCg00300 and AtCg00550 and AtCg00560 and AtCg00570 and AtCg00690 and AtCg00700 | -
photosystem II | 2 H2O, water [chloroplast] + 4 H+, proton [chloroplast] + 4 Photon [chloroplast] + 2 Plastoquinone-9 [chloroplast] + 0.00586738 prot_G00210 [chloroplast] + 0.00847227 prot_G00221 [chloroplast] + 0.0043989 prot_G00256 [chloroplast] + 0.00851752 prot_G00338 [chloroplast] + 0.00354605 prot_G00504 [chloroplast] + 0.00411388 prot_G00621 [chloroplast] + 0.00334461 prot_G00713 [chloroplast] + 0.00747528 prot_G01071 [chloroplast] + 0.0106338 prot_G01526 [chloroplast] + 0.0118793 prot_G01573 [chloroplast] + 0.00330264 prot_G01630 [chloroplast] + 0.0254391 prot_G01638 [chloroplast] + 0.0112498 prot_G01666 [chloroplast] + 0.0170967 prot_G01700 [chloroplast] + 0.0033811 prot_G01706 [chloroplast] + 0.00150243 prot_P56781 [chloroplast] + 0.0025454 prot_P56782 [chloroplast] + 0.00239724 prot_P56790 [chloroplast] + 0.00163125 prot_P60129 [chloroplast] + 0.00139477 prot_P61839 [chloroplast] + 0.00161446 prot_P62095 [chloroplast] + 0.00152104 prot_P62100 [chloroplast] + 0.00138054 prot_P62109 [chloroplast] + 0.00172321 prot_P62113 [chloroplast] => O2, oxygen [chloroplast] + 4 H+, proton [thylakoidLumen] + 2 Plastoquinol-9 [chloroplast] | several | 1.10.3.9 | ATIshikawa_CG10200 and ATIshikawa_CG10250 and ATIshikawa_CG10440 and ATIshikawa_CG11170 and ATIshikawa_CG11180 and ATIshikawa_CG11350 and ATIshikawa_1G15610 and ATIshikawa_1G42930 and ATIshikawa_1G60460 and ATIshikawa_1G71010 and ATIshikawa_2G14360 and ATIshikawa_2G29790 and ATIshikawa_3G30240 and ATIshikawa_4G14180 and ATIshikawa_5G64990 and AtCg00070 and AtCg00080 and AtCg00220 and AtCg00300 and AtCg00550 and AtCg00560 and AtCg00570 and AtCg00690 and AtCg00700 | -
photosystem II | 2 H2O, water [chloroplast] + 4 H+, proton [chloroplast] + 4 Photon [chloroplast] + 2 Plastoquinone-9 [chloroplast] + 0.00586738 prot_G00210 [chloroplast] + 0.00847227 prot_G00221 [chloroplast] + 0.0043989 prot_G00256 [chloroplast] + 0.00851752 prot_G00338 [chloroplast] + 0.00354605 prot_G00504 [chloroplast] + 0.00411388 prot_G00621 [chloroplast] + 0.00334461 prot_G00713 [chloroplast] + 0.00747528 prot_G01071 [chloroplast] + 0.0106338 prot_G01526 [chloroplast] + 0.0118793 prot_G01577 [chloroplast] + 0.00330264 prot_G01630 [chloroplast] + 0.0170967 prot_G01661 [chloroplast] + 0.0112498 prot_G01666 [chloroplast] + 0.0033811 prot_G01706 [chloroplast] + 0.0254697 prot_G01707 [chloroplast] + 0.00150243 prot_P56781 [chloroplast] + 0.0025454 prot_P56782 [chloroplast] + 0.00239724 prot_P56790 [chloroplast] + 0.00163125 prot_P60129 [chloroplast] + 0.00139477 prot_P61839 [chloroplast] + 0.00161446 prot_P62095 [chloroplast] + 0.00152104 prot_P62100 [chloroplast] + 0.00138054 prot_P62109 [chloroplast] + 0.00172321 prot_P62113 [chloroplast] => O2, oxygen [chloroplast] + 4 H+, proton [thylakoidLumen] + 2 Plastoquinol-9 [chloroplast] | several | 1.10.3.9 | ATIshikawa_CG10010 and ATIshikawa_CG10200 and ATIshikawa_CG10510 and ATIshikawa_CG11170 and ATIshikawa_CG11340 and ATIshikawa_CG11350 and ATIshikawa_1G15610 and ATIshikawa_1G42930 and ATIshikawa_1G60460 and ATIshikawa_1G71010 and ATIshikawa_2G14360 and ATIshikawa_2G29790 and ATIshikawa_3G30240 and ATIshikawa_4G14180 and ATIshikawa_5G64990 and AtCg00070 and AtCg00080 and AtCg00220 and AtCg00300 and AtCg00550 and AtCg00560 and AtCg00570 and AtCg00690 and AtCg00700 | -
photosystem II | 2 H2O, water [chloroplast] + 4 H+, proton [chloroplast] + 4 Photon [chloroplast] + 2 Plastoquinone-9 [chloroplast] + 0.00586738 prot_G00210 [chloroplast] + 0.00847227 prot_G00221 [chloroplast] + 0.0043989 prot_G00256 [chloroplast] + 0.00851752 prot_G00338 [chloroplast] + 0.00354605 prot_G00504 [chloroplast] + 0.00411388 prot_G00621 [chloroplast] + 0.00334461 prot_G00713 [chloroplast] + 0.00747528 prot_G01071 [chloroplast] + 0.0106338 prot_G01526 [chloroplast] + 0.0170967 prot_G01548 [chloroplast] + 0.0118793 prot_G01573 [chloroplast] + 0.0254697 prot_G01602 [chloroplast] + 0.0033811 prot_G01624 [chloroplast] + 0.00330264 prot_G01630 [chloroplast] + 0.0112498 prot_G01666 [chloroplast] + 0.00150243 prot_P56781 [chloroplast] + 0.0025454 prot_P56782 [chloroplast] + 0.00239724 prot_P56790 [chloroplast] + 0.00163125 prot_P60129 [chloroplast] + 0.00139477 prot_P61839 [chloroplast] + 0.00161446 prot_P62095 [chloroplast] + 0.00152104 prot_P62100 [chloroplast] + 0.00138054 prot_P62109 [chloroplast] + 0.00172321 prot_P62113 [chloroplast] => O2, oxygen [chloroplast] + 4 H+, proton [thylakoidLumen] + 2 Plastoquinol-9 [chloroplast] | several | 1.10.3.9 | ATIshikawa_CG10200 and ATIshikawa_CG10250 and ATIshikawa_CG10300 and ATIshikawa_CG11170 and ATIshikawa_CG11190 and ATIshikawa_CG11460 and ATIshikawa_1G15610 and ATIshikawa_1G42930 and ATIshikawa_1G60460 and ATIshikawa_1G71010 and ATIshikawa_2G14360 and ATIshikawa_2G29790 and ATIshikawa_3G30240 and ATIshikawa_4G14180 and ATIshikawa_5G64990 and AtCg00070 and AtCg00080 and AtCg00220 and AtCg00300 and AtCg00550 and AtCg00560 and AtCg00570 and AtCg00690 and AtCg00700 | -
photosystem II | 2 H2O, water [chloroplast] + 4 H+, proton [chloroplast] + 4 Photon [chloroplast] + 2 Plastoquinone-9 [chloroplast] + 0.00586738 prot_G00210 [chloroplast] + 0.00847227 prot_G00221 [chloroplast] + 0.0043989 prot_G00256 [chloroplast] + 0.00851752 prot_G00338 [chloroplast] + 0.00354605 prot_G00504 [chloroplast] + 0.00411388 prot_G00621 [chloroplast] + 0.00334461 prot_G00713 [chloroplast] + 0.00747528 prot_G01071 [chloroplast] + 0.0106338 prot_G01526 [chloroplast] + 0.0033811 prot_G01571 [chloroplast] + 0.0118793 prot_G01573 [chloroplast] + 0.0254697 prot_G01602 [chloroplast] + 0.00330264 prot_G01630 [chloroplast] + 0.0112498 prot_G01666 [chloroplast] + 0.0170967 prot_G01700 [chloroplast] + 0.00150243 prot_P56781 [chloroplast] + 0.0025454 prot_P56782 [chloroplast] + 0.00239724 prot_P56790 [chloroplast] + 0.00163125 prot_P60129 [chloroplast] + 0.00139477 prot_P61839 [chloroplast] + 0.00161446 prot_P62095 [chloroplast] + 0.00152104 prot_P62100 [chloroplast] + 0.00138054 prot_P62109 [chloroplast] + 0.00172321 prot_P62113 [chloroplast] => O2, oxygen [chloroplast] + 4 H+, proton [thylakoidLumen] + 2 Plastoquinol-9 [chloroplast] | several | 1.10.3.9 | ATIshikawa_CG10200 and ATIshikawa_CG10250 and ATIshikawa_CG10300 and ATIshikawa_CG11170 and ATIshikawa_CG11180 and ATIshikawa_CG11470 and ATIshikawa_1G15610 and ATIshikawa_1G42930 and ATIshikawa_1G60460 and ATIshikawa_1G71010 and ATIshikawa_2G14360 and ATIshikawa_2G29790 and ATIshikawa_3G30240 and ATIshikawa_4G14180 and ATIshikawa_5G64990 and AtCg00070 and AtCg00080 and AtCg00220 and AtCg00300 and AtCg00550 and AtCg00560 and AtCg00570 and AtCg00690 and AtCg00700 | -
photosystem II | 2 H2O, water [chloroplast] + 4 H+, proton [chloroplast] + 4 Photon [chloroplast] + 2 Plastoquinone-9 [chloroplast] + 0.00586738 prot_G00210 [chloroplast] + 0.00847227 prot_G00221 [chloroplast] + 0.0043989 prot_G00256 [chloroplast] + 0.00851752 prot_G00338 [chloroplast] + 0.00354605 prot_G00504 [chloroplast] + 0.00411388 prot_G00621 [chloroplast] + 0.00334461 prot_G00713 [chloroplast] + 0.00721216 prot_G01132 [chloroplast] + 0.0106338 prot_G01526 [chloroplast] + 0.0263364 prot_G01553 [chloroplast] + 0.0118793 prot_G01573 [chloroplast] + 0.0033811 prot_G01624 [chloroplast] + 0.00330264 prot_G01630 [chloroplast] + 0.0170967 prot_G01661 [chloroplast] + 0.0112498 prot_G01666 [chloroplast] + 0.00150243 prot_P56781 [chloroplast] + 0.0025454 prot_P56782 [chloroplast] + 0.00239724 prot_P56790 [chloroplast] + 0.00163125 prot_P60129 [chloroplast] + 0.00139477 prot_P61839 [chloroplast] + 0.00161446 prot_P62095 [chloroplast] + 0.00152104 prot_P62100 [chloroplast] + 0.00138054 prot_P62109 [chloroplast] + 0.00172321 prot_P62113 [chloroplast] => O2, oxygen [chloroplast] + 4 H+, proton [thylakoidLumen] + 2 Plastoquinol-9 [chloroplast] | several | 1.10.3.9 | ATIshikawa_CG10200 and ATIshikawa_CG10250 and ATIshikawa_CG10790 and ATIshikawa_CG11170 and ATIshikawa_CG11190 and ATIshikawa_CG11340 and ATIshikawa_1G15610 and ATIshikawa_1G42930 and ATIshikawa_1G60460 and ATIshikawa_1G71010 and ATIshikawa_2G14360 and ATIshikawa_2G29790 and ATIshikawa_3G30240 and ATIshikawa_4G28850 and ATIshikawa_5G64990 and AtCg00070 and AtCg00080 and AtCg00220 and AtCg00300 and AtCg00550 and AtCg00560 and AtCg00570 and AtCg00690 and AtCg00700 | -
photosystem II | 2 H2O, water [chloroplast] + 4 H+, proton [chloroplast] + 4 Photon [chloroplast] + 2 Plastoquinone-9 [chloroplast] + 0.00586738 prot_G00210 [chloroplast] + 0.00847227 prot_G00221 [chloroplast] + 0.0043989 prot_G00256 [chloroplast] + 0.00851752 prot_G00338 [chloroplast] + 0.00354605 prot_G00504 [chloroplast] + 0.00411388 prot_G00621 [chloroplast] + 0.00334461 prot_G00713 [chloroplast] + 0.00747528 prot_G01071 [chloroplast] + 0.0106338 prot_G01526 [chloroplast] + 0.0033811 prot_G01624 [chloroplast] + 0.00330264 prot_G01630 [chloroplast] + 0.0170967 prot_G01661 [chloroplast] + 0.0112498 prot_G01666 [chloroplast] + 0.0118793 prot_G01703 [chloroplast] + 0.0254697 prot_G01707 [chloroplast] + 0.00150243 prot_P56781 [chloroplast] + 0.0025454 prot_P56782 [chloroplast] + 0.00239724 prot_P56790 [chloroplast] + 0.00163125 prot_P60129 [chloroplast] + 0.00139477 prot_P61839 [chloroplast] + 0.00161446 prot_P62095 [chloroplast] + 0.00152104 prot_P62100 [chloroplast] + 0.00138054 prot_P62109 [chloroplast] + 0.00172321 prot_P62113 [chloroplast] => O2, oxygen [chloroplast] + 4 H+, proton [thylakoidLumen] + 2 Plastoquinol-9 [chloroplast] | several | 1.10.3.9 | ATIshikawa_CG10140 and ATIshikawa_CG10200 and ATIshikawa_CG10510 and ATIshikawa_CG11170 and ATIshikawa_CG11190 and ATIshikawa_CG11340 and ATIshikawa_1G15610 and ATIshikawa_1G42930 and ATIshikawa_1G60460 and ATIshikawa_1G71010 and ATIshikawa_2G14360 and ATIshikawa_2G29790 and ATIshikawa_3G30240 and ATIshikawa_4G14180 and ATIshikawa_5G64990 and AtCg00070 and AtCg00080 and AtCg00220 and AtCg00300 and AtCg00550 and AtCg00560 and AtCg00570 and AtCg00690 and AtCg00700 | -
photosystem II | 2 H2O, water [chloroplast] + 4 H+, proton [chloroplast] + 4 Photon [chloroplast] + 2 Plastoquinone-9 [chloroplast] + 0.00586738 prot_G00210 [chloroplast] + 0.00847227 prot_G00221 [chloroplast] + 0.0043989 prot_G00256 [chloroplast] + 0.00851752 prot_G00338 [chloroplast] + 0.00354605 prot_G00504 [chloroplast] + 0.00411388 prot_G00621 [chloroplast] + 0.00334461 prot_G00713 [chloroplast] + 0.00747528 prot_G01071 [chloroplast] + 0.0106338 prot_G01526 [chloroplast] + 0.00330264 prot_G01630 [chloroplast] + 0.0112498 prot_G01666 [chloroplast] + 0.0170967 prot_G01700 [chloroplast] + 0.0118793 prot_G01703 [chloroplast] + 0.0033811 prot_G01706 [chloroplast] + 0.0254697 prot_G01707 [chloroplast] + 0.00150243 prot_P56781 [chloroplast] + 0.0025454 prot_P56782 [chloroplast] + 0.00239724 prot_P56790 [chloroplast] + 0.00163125 prot_P60129 [chloroplast] + 0.00139477 prot_P61839 [chloroplast] + 0.00161446 prot_P62095 [chloroplast] + 0.00152104 prot_P62100 [chloroplast] + 0.00138054 prot_P62109 [chloroplast] + 0.00172321 prot_P62113 [chloroplast] => O2, oxygen [chloroplast] + 4 H+, proton [thylakoidLumen] + 2 Plastoquinol-9 [chloroplast] | several | 1.10.3.9 | ATIshikawa_CG10140 and ATIshikawa_CG10200 and ATIshikawa_CG10510 and ATIshikawa_CG11170 and ATIshikawa_CG11180 and ATIshikawa_CG11350 and ATIshikawa_1G15610 and ATIshikawa_1G42930 and ATIshikawa_1G60460 and ATIshikawa_1G71010 and ATIshikawa_2G14360 and ATIshikawa_2G29790 and ATIshikawa_3G30240 and ATIshikawa_4G14180 and ATIshikawa_5G64990 and AtCg00070 and AtCg00080 and AtCg00220 and AtCg00300 and AtCg00550 and AtCg00560 and AtCg00570 and AtCg00690 and AtCg00700 | -
photosystem II | 2 H2O, water [chloroplast] + 4 H+, proton [chloroplast] + 4 Photon [chloroplast] + 2 Plastoquinone-9 [chloroplast] + 0.00586738 prot_G00210 [chloroplast] + 0.00847227 prot_G00221 [chloroplast] + 0.0043989 prot_G00256 [chloroplast] + 0.00851752 prot_G00338 [chloroplast] + 0.00354605 prot_G00504 [chloroplast] + 0.00411388 prot_G00621 [chloroplast] + 0.00334461 prot_G00713 [chloroplast] + 0.00747528 prot_G01071 [chloroplast] + 0.0106338 prot_G01526 [chloroplast] + 0.0118793 prot_G01577 [chloroplast] + 0.0033811 prot_G01624 [chloroplast] + 0.00330264 prot_G01630 [chloroplast] + 0.0254697 prot_G01643 [chloroplast] + 0.0170967 prot_G01661 [chloroplast] + 0.0112498 prot_G01666 [chloroplast] + 0.00150243 prot_P56781 [chloroplast] + 0.0025454 prot_P56782 [chloroplast] + 0.00239724 prot_P56790 [chloroplast] + 0.00163125 prot_P60129 [chloroplast] + 0.00139477 prot_P61839 [chloroplast] + 0.00161446 prot_P62095 [chloroplast] + 0.00152104 prot_P62100 [chloroplast] + 0.00138054 prot_P62109 [chloroplast] + 0.00172321 prot_P62113 [chloroplast] => O2, oxygen [chloroplast] + 4 H+, proton [thylakoidLumen] + 2 Plastoquinol-9 [chloroplast] | several | 1.10.3.9 | ATIshikawa_CG10010 and ATIshikawa_CG10200 and ATIshikawa_CG10640 and ATIshikawa_CG11170 and ATIshikawa_CG11190 and ATIshikawa_CG11340 and ATIshikawa_1G15610 and ATIshikawa_1G42930 and ATIshikawa_1G60460 and ATIshikawa_1G71010 and ATIshikawa_2G14360 and ATIshikawa_2G29790 and ATIshikawa_3G30240 and ATIshikawa_4G14180 and ATIshikawa_5G64990 and AtCg00070 and AtCg00080 and AtCg00220 and AtCg00300 and AtCg00550 and AtCg00560 and AtCg00570 and AtCg00690 and AtCg00700 | -
photosystem II | 2 H2O, water [chloroplast] + 4 H+, proton [chloroplast] + 4 Photon [chloroplast] + 2 Plastoquinone-9 [chloroplast] + 0.00586738 prot_G00210 [chloroplast] + 0.00847227 prot_G00221 [chloroplast] + 0.0043989 prot_G00256 [chloroplast] + 0.00851752 prot_G00338 [chloroplast] + 0.00354605 prot_G00504 [chloroplast] + 0.00411388 prot_G00621 [chloroplast] + 0.00334461 prot_G00713 [chloroplast] + 0.00747528 prot_G01071 [chloroplast] + 0.0106338 prot_G01526 [chloroplast] + 0.0118793 prot_G01577 [chloroplast] + 0.00330264 prot_G01630 [chloroplast] + 0.0254697 prot_G01643 [chloroplast] + 0.0112498 prot_G01666 [chloroplast] + 0.0170967 prot_G01700 [chloroplast] + 0.0033811 prot_G01706 [chloroplast] + 0.00150243 prot_P56781 [chloroplast] + 0.0025454 prot_P56782 [chloroplast] + 0.00239724 prot_P56790 [chloroplast] + 0.00163125 prot_P60129 [chloroplast] + 0.00139477 prot_P61839 [chloroplast] + 0.00161446 prot_P62095 [chloroplast] + 0.00152104 prot_P62100 [chloroplast] + 0.00138054 prot_P62109 [chloroplast] + 0.00172321 prot_P62113 [chloroplast] => O2, oxygen [chloroplast] + 4 H+, proton [thylakoidLumen] + 2 Plastoquinol-9 [chloroplast] | several | 1.10.3.9 | ATIshikawa_CG10010 and ATIshikawa_CG10200 and ATIshikawa_CG10640 and ATIshikawa_CG11170 and ATIshikawa_CG11180 and ATIshikawa_CG11350 and ATIshikawa_1G15610 and ATIshikawa_1G42930 and ATIshikawa_1G60460 and ATIshikawa_1G71010 and ATIshikawa_2G14360 and ATIshikawa_2G29790 and ATIshikawa_3G30240 and ATIshikawa_4G14180 and ATIshikawa_5G64990 and AtCg00070 and AtCg00080 and AtCg00220 and AtCg00300 and AtCg00550 and AtCg00560 and AtCg00570 and AtCg00690 and AtCg00700 | -
photosystem II | 2 H2O, water [chloroplast] + 4 H+, proton [chloroplast] + 4 Photon [chloroplast] + 2 Plastoquinone-9 [chloroplast] + 0.00586738 prot_G00210 [chloroplast] + 0.00847227 prot_G00221 [chloroplast] + 0.0043989 prot_G00256 [chloroplast] + 0.00851752 prot_G00338 [chloroplast] + 0.00354605 prot_G00504 [chloroplast] + 0.00411388 prot_G00621 [chloroplast] + 0.00334461 prot_G00713 [chloroplast] + 0.00747528 prot_G01071 [chloroplast] + 0.0106338 prot_G01526 [chloroplast] + 0.0263364 prot_G01553 [chloroplast] + 0.0118793 prot_G01577 [chloroplast] + 0.0033811 prot_G01624 [chloroplast] + 0.00330264 prot_G01630 [chloroplast] + 0.0112498 prot_G01666 [chloroplast] + 0.0170967 prot_G01700 [chloroplast] + 0.00150243 prot_P56781 [chloroplast] + 0.0025454 prot_P56782 [chloroplast] + 0.00239724 prot_P56790 [chloroplast] + 0.00163125 prot_P60129 [chloroplast] + 0.00139477 prot_P61839 [chloroplast] + 0.00161446 prot_P62095 [chloroplast] + 0.00152104 prot_P62100 [chloroplast] + 0.00138054 prot_P62109 [chloroplast] + 0.00172321 prot_P62113 [chloroplast] => O2, oxygen [chloroplast] + 4 H+, proton [thylakoidLumen] + 2 Plastoquinol-9 [chloroplast] | several | 1.10.3.9 | ATIshikawa_CG10010 and ATIshikawa_CG10200 and ATIshikawa_CG10790 and ATIshikawa_CG11170 and ATIshikawa_CG11180 and ATIshikawa_CG11190 and ATIshikawa_1G15610 and ATIshikawa_1G42930 and ATIshikawa_1G60460 and ATIshikawa_1G71010 and ATIshikawa_2G14360 and ATIshikawa_2G29790 and ATIshikawa_3G30240 and ATIshikawa_4G14180 and ATIshikawa_5G64990 and AtCg00070 and AtCg00080 and AtCg00220 and AtCg00300 and AtCg00550 and AtCg00560 and AtCg00570 and AtCg00690 and AtCg00700 | -
photosystem II | 2 H2O, water [chloroplast] + 4 H+, proton [chloroplast] + 4 Photon [chloroplast] + 2 Plastoquinone-9 [chloroplast] + 0.00586738 prot_G00210 [chloroplast] + 0.00847227 prot_G00221 [chloroplast] + 0.0043989 prot_G00256 [chloroplast] + 0.00851752 prot_G00338 [chloroplast] + 0.00354605 prot_G00504 [chloroplast] + 0.00411388 prot_G00621 [chloroplast] + 0.00334461 prot_G00713 [chloroplast] + 0.00747528 prot_G01071 [chloroplast] + 0.0106338 prot_G01526 [chloroplast] + 0.0170967 prot_G01548 [chloroplast] + 0.0118793 prot_G01577 [chloroplast] + 0.0033811 prot_G01624 [chloroplast] + 0.00330264 prot_G01630 [chloroplast] + 0.0112498 prot_G01666 [chloroplast] + 0.0254697 prot_G01707 [chloroplast] + 0.00150243 prot_P56781 [chloroplast] + 0.0025454 prot_P56782 [chloroplast] + 0.00239724 prot_P56790 [chloroplast] + 0.00163125 prot_P60129 [chloroplast] + 0.00139477 prot_P61839 [chloroplast] + 0.00161446 prot_P62095 [chloroplast] + 0.00152104 prot_P62100 [chloroplast] + 0.00138054 prot_P62109 [chloroplast] + 0.00172321 prot_P62113 [chloroplast] => O2, oxygen [chloroplast] + 4 H+, proton [thylakoidLumen] + 2 Plastoquinol-9 [chloroplast] | several | 1.10.3.9 | ATIshikawa_CG10010 and ATIshikawa_CG10200 and ATIshikawa_CG10510 and ATIshikawa_CG11170 and ATIshikawa_CG11190 and ATIshikawa_CG11460 and ATIshikawa_1G15610 and ATIshikawa_1G42930 and ATIshikawa_1G60460 and ATIshikawa_1G71010 and ATIshikawa_2G14360 and ATIshikawa_2G29790 and ATIshikawa_3G30240 and ATIshikawa_4G14180 and ATIshikawa_5G64990 and AtCg00070 and AtCg00080 and AtCg00220 and AtCg00300 and AtCg00550 and AtCg00560 and AtCg00570 and AtCg00690 and AtCg00700 | -
photosystem II | 2 H2O, water [chloroplast] + 4 H+, proton [chloroplast] + 4 Photon [chloroplast] + 2 Plastoquinone-9 [chloroplast] + 0.00586738 prot_G00210 [chloroplast] + 0.00847227 prot_G00221 [chloroplast] + 0.0043989 prot_G00256 [chloroplast] + 0.00851752 prot_G00338 [chloroplast] + 0.00354605 prot_G00504 [chloroplast] + 0.00411388 prot_G00621 [chloroplast] + 0.00334461 prot_G00713 [chloroplast] + 0.00747528 prot_G01071 [chloroplast] + 0.0106338 prot_G01526 [chloroplast] + 0.0033811 prot_G01571 [chloroplast] + 0.0118793 prot_G01577 [chloroplast] + 0.00330264 prot_G01630 [chloroplast] + 0.0112498 prot_G01666 [chloroplast] + 0.0170967 prot_G01700 [chloroplast] + 0.0254697 prot_G01707 [chloroplast] + 0.00150243 prot_P56781 [chloroplast] + 0.0025454 prot_P56782 [chloroplast] + 0.00239724 prot_P56790 [chloroplast] + 0.00163125 prot_P60129 [chloroplast] + 0.00139477 prot_P61839 [chloroplast] + 0.00161446 prot_P62095 [chloroplast] + 0.00152104 prot_P62100 [chloroplast] + 0.00138054 prot_P62109 [chloroplast] + 0.00172321 prot_P62113 [chloroplast] => O2, oxygen [chloroplast] + 4 H+, proton [thylakoidLumen] + 2 Plastoquinol-9 [chloroplast] | several | 1.10.3.9 | ATIshikawa_CG10010 and ATIshikawa_CG10200 and ATIshikawa_CG10510 and ATIshikawa_CG11170 and ATIshikawa_CG11180 and ATIshikawa_CG11470 and ATIshikawa_1G15610 and ATIshikawa_1G42930 and ATIshikawa_1G60460 and ATIshikawa_1G71010 and ATIshikawa_2G14360 and ATIshikawa_2G29790 and ATIshikawa_3G30240 and ATIshikawa_4G14180 and ATIshikawa_5G64990 and AtCg00070 and AtCg00080 and AtCg00220 and AtCg00300 and AtCg00550 and AtCg00560 and AtCg00570 and AtCg00690 and AtCg00700 | -
photosystem II | 2 H2O, water [chloroplast] + 4 H+, proton [chloroplast] + 4 Photon [chloroplast] + 2 Plastoquinone-9 [chloroplast] + 0.00586738 prot_G00210 [chloroplast] + 0.00847227 prot_G00221 [chloroplast] + 0.0043989 prot_G00256 [chloroplast] + 0.00851752 prot_G00338 [chloroplast] + 0.00354605 prot_G00504 [chloroplast] + 0.00411388 prot_G00621 [chloroplast] + 0.00334461 prot_G00713 [chloroplast] + 0.00747528 prot_G01071 [chloroplast] + 0.0106338 prot_G01526 [chloroplast] + 0.0170967 prot_G01548 [chloroplast] + 0.0109669 prot_G01615 [chloroplast] + 0.00330264 prot_G01630 [chloroplast] + 0.0112498 prot_G01666 [chloroplast] + 0.0118793 prot_G01703 [chloroplast] + 0.0033811 prot_G01706 [chloroplast] + 0.00150243 prot_P56781 [chloroplast] + 0.0025454 prot_P56782 [chloroplast] + 0.00239724 prot_P56790 [chloroplast] + 0.00163125 prot_P60129 [chloroplast] + 0.00139477 prot_P61839 [chloroplast] + 0.00161446 prot_P62095 [chloroplast] + 0.00152104 prot_P62100 [chloroplast] + 0.00138054 prot_P62109 [chloroplast] + 0.00172321 prot_P62113 [chloroplast] => O2, oxygen [chloroplast] + 4 H+, proton [thylakoidLumen] + 2 Plastoquinol-9 [chloroplast] | several | 1.10.3.9 | ATIshikawa_CG10140 and ATIshikawa_CG10200 and ATIshikawa_CG10210 and ATIshikawa_CG11170 and ATIshikawa_CG11350 and ATIshikawa_CG11460 and ATIshikawa_1G15610 and ATIshikawa_1G42930 and ATIshikawa_1G60460 and ATIshikawa_1G71010 and ATIshikawa_2G14360 and ATIshikawa_2G29790 and ATIshikawa_3G30240 and ATIshikawa_4G14180 and ATIshikawa_5G64990 and AtCg00070 and AtCg00080 and AtCg00220 and AtCg00300 and AtCg00550 and AtCg00560 and AtCg00570 and AtCg00690 and AtCg00700 | -
photosystem II | 2 H2O, water [chloroplast] + 4 H+, proton [chloroplast] + 4 Photon [chloroplast] + 2 Plastoquinone-9 [chloroplast] + 0.00586738 prot_G00210 [chloroplast] + 0.00847227 prot_G00221 [chloroplast] + 0.0043989 prot_G00256 [chloroplast] + 0.00851752 prot_G00338 [chloroplast] + 0.00354605 prot_G00504 [chloroplast] + 0.00411388 prot_G00621 [chloroplast] + 0.00334461 prot_G00713 [chloroplast] + 0.00747528 prot_G01071 [chloroplast] + 0.0106338 prot_G01526 [chloroplast] + 0.0033811 prot_G01571 [chloroplast] + 0.0109669 prot_G01615 [chloroplast] + 0.00330264 prot_G01630 [chloroplast] + 0.0170967 prot_G01661 [chloroplast] + 0.0112498 prot_G01666 [chloroplast] + 0.0118793 prot_G01703 [chloroplast] + 0.00150243 prot_P56781 [chloroplast] + 0.0025454 prot_P56782 [chloroplast] + 0.00239724 prot_P56790 [chloroplast] + 0.00163125 prot_P60129 [chloroplast] + 0.00139477 prot_P61839 [chloroplast] + 0.00161446 prot_P62095 [chloroplast] + 0.00152104 prot_P62100 [chloroplast] + 0.00138054 prot_P62109 [chloroplast] + 0.00172321 prot_P62113 [chloroplast] => O2, oxygen [chloroplast] + 4 H+, proton [thylakoidLumen] + 2 Plastoquinol-9 [chloroplast] | several | 1.10.3.9 | ATIshikawa_CG10140 and ATIshikawa_CG10200 and ATIshikawa_CG10210 and ATIshikawa_CG11170 and ATIshikawa_CG11340 and ATIshikawa_CG11470 and ATIshikawa_1G15610 and ATIshikawa_1G42930 and ATIshikawa_1G60460 and ATIshikawa_1G71010 and ATIshikawa_2G14360 and ATIshikawa_2G29790 and ATIshikawa_3G30240 and ATIshikawa_4G14180 and ATIshikawa_5G64990 and AtCg00070 and AtCg00080 and AtCg00220 and AtCg00300 and AtCg00550 and AtCg00560 and AtCg00570 and AtCg00690 and AtCg00700 | -
photosystem II | 2 H2O, water [chloroplast] + 4 H+, proton [chloroplast] + 4 Photon [chloroplast] + 2 Plastoquinone-9 [chloroplast] + 0.00586738 prot_G00210 [chloroplast] + 0.00847227 prot_G00221 [chloroplast] + 0.0043989 prot_G00256 [chloroplast] + 0.00851752 prot_G00338 [chloroplast] + 0.00354605 prot_G00504 [chloroplast] + 0.00411388 prot_G00621 [chloroplast] + 0.00334461 prot_G00713 [chloroplast] + 0.00747528 prot_G01071 [chloroplast] + 0.0106338 prot_G01526 [chloroplast] + 0.0118793 prot_G01573 [chloroplast] + 0.0109669 prot_G01615 [chloroplast] + 0.00330264 prot_G01630 [chloroplast] + 0.0170967 prot_G01661 [chloroplast] + 0.0112498 prot_G01666 [chloroplast] + 0.0033811 prot_G01706 [chloroplast] + 0.00150243 prot_P56781 [chloroplast] + 0.0025454 prot_P56782 [chloroplast] + 0.00239724 prot_P56790 [chloroplast] + 0.00163125 prot_P60129 [chloroplast] + 0.00139477 prot_P61839 [chloroplast] + 0.00161446 prot_P62095 [chloroplast] + 0.00152104 prot_P62100 [chloroplast] + 0.00138054 prot_P62109 [chloroplast] + 0.00172321 prot_P62113 [chloroplast] => O2, oxygen [chloroplast] + 4 H+, proton [thylakoidLumen] + 2 Plastoquinol-9 [chloroplast] | several | 1.10.3.9 | ATIshikawa_CG10200 and ATIshikawa_CG10210 and ATIshikawa_CG10250 and ATIshikawa_CG11170 and ATIshikawa_CG11340 and ATIshikawa_CG11350 and ATIshikawa_1G15610 and ATIshikawa_1G42930 and ATIshikawa_1G60460 and ATIshikawa_1G71010 and ATIshikawa_2G14360 and ATIshikawa_2G29790 and ATIshikawa_3G30240 and ATIshikawa_4G14180 and ATIshikawa_5G64990 and AtCg00070 and AtCg00080 and AtCg00220 and AtCg00300 and AtCg00550 and AtCg00560 and AtCg00570 and AtCg00690 and AtCg00700 | -
photosystem II | 2 H2O, water [chloroplast] + 4 H+, proton [chloroplast] + 4 Photon [chloroplast] + 2 Plastoquinone-9 [chloroplast] + 0.00586738 prot_G00210 [chloroplast] + 0.00847227 prot_G00221 [chloroplast] + 0.0043989 prot_G00256 [chloroplast] + 0.00851752 prot_G00338 [chloroplast] + 0.00354605 prot_G00504 [chloroplast] + 0.00411388 prot_G00621 [chloroplast] + 0.00334461 prot_G00713 [chloroplast] + 0.00721216 prot_G01132 [chloroplast] + 0.0106338 prot_G01526 [chloroplast] + 0.0263364 prot_G01553 [chloroplast] + 0.0118793 prot_G01573 [chloroplast] + 0.00330264 prot_G01630 [chloroplast] + 0.0112498 prot_G01666 [chloroplast] + 0.0170967 prot_G01700 [chloroplast] + 0.0033811 prot_G01706 [chloroplast] + 0.00150243 prot_P56781 [chloroplast] + 0.0025454 prot_P56782 [chloroplast] + 0.00239724 prot_P56790 [chloroplast] + 0.00163125 prot_P60129 [chloroplast] + 0.00139477 prot_P61839 [chloroplast] + 0.00161446 prot_P62095 [chloroplast] + 0.00152104 prot_P62100 [chloroplast] + 0.00138054 prot_P62109 [chloroplast] + 0.00172321 prot_P62113 [chloroplast] => O2, oxygen [chloroplast] + 4 H+, proton [thylakoidLumen] + 2 Plastoquinol-9 [chloroplast] | several | 1.10.3.9 | ATIshikawa_CG10200 and ATIshikawa_CG10250 and ATIshikawa_CG10790 and ATIshikawa_CG11170 and ATIshikawa_CG11180 and ATIshikawa_CG11350 and ATIshikawa_1G15610 and ATIshikawa_1G42930 and ATIshikawa_1G60460 and ATIshikawa_1G71010 and ATIshikawa_2G14360 and ATIshikawa_2G29790 and ATIshikawa_3G30240 and ATIshikawa_4G28850 and ATIshikawa_5G64990 and AtCg00070 and AtCg00080 and AtCg00220 and AtCg00300 and AtCg00550 and AtCg00560 and AtCg00570 and AtCg00690 and AtCg00700 | -
photosystem II | 2 H2O, water [chloroplast] + 4 H+, proton [chloroplast] + 4 Photon [chloroplast] + 2 Plastoquinone-9 [chloroplast] + 0.00586738 prot_G00210 [chloroplast] + 0.00847227 prot_G00221 [chloroplast] + 0.0043989 prot_G00256 [chloroplast] + 0.00851752 prot_G00338 [chloroplast] + 0.00354605 prot_G00504 [chloroplast] + 0.00411388 prot_G00621 [chloroplast] + 0.00334461 prot_G00713 [chloroplast] + 0.00747528 prot_G01071 [chloroplast] + 0.0106338 prot_G01526 [chloroplast] + 0.0033811 prot_G01624 [chloroplast] + 0.00330264 prot_G01630 [chloroplast] + 0.0254697 prot_G01643 [chloroplast] + 0.0112498 prot_G01666 [chloroplast] + 0.0170967 prot_G01700 [chloroplast] + 0.0118793 prot_G01703 [chloroplast] + 0.00150243 prot_P56781 [chloroplast] + 0.0025454 prot_P56782 [chloroplast] + 0.00239724 prot_P56790 [chloroplast] + 0.00163125 prot_P60129 [chloroplast] + 0.00139477 prot_P61839 [chloroplast] + 0.00161446 prot_P62095 [chloroplast] + 0.00152104 prot_P62100 [chloroplast] + 0.00138054 prot_P62109 [chloroplast] + 0.00172321 prot_P62113 [chloroplast] => O2, oxygen [chloroplast] + 4 H+, proton [thylakoidLumen] + 2 Plastoquinol-9 [chloroplast] | several | 1.10.3.9 | ATIshikawa_CG10140 and ATIshikawa_CG10200 and ATIshikawa_CG10640 and ATIshikawa_CG11170 and ATIshikawa_CG11180 and ATIshikawa_CG11190 and ATIshikawa_1G15610 and ATIshikawa_1G42930 and ATIshikawa_1G60460 and ATIshikawa_1G71010 and ATIshikawa_2G14360 and ATIshikawa_2G29790 and ATIshikawa_3G30240 and ATIshikawa_4G14180 and ATIshikawa_5G64990 and AtCg00070 and AtCg00080 and AtCg00220 and AtCg00300 and AtCg00550 and AtCg00560 and AtCg00570 and AtCg00690 and AtCg00700 | -
photosystem II | 2 H2O, water [chloroplast] + 4 H+, proton [chloroplast] + 4 Photon [chloroplast] + 2 Plastoquinone-9 [chloroplast] + 0.00586738 prot_G00210 [chloroplast] + 0.00847227 prot_G00221 [chloroplast] + 0.0043989 prot_G00256 [chloroplast] + 0.00851752 prot_G00338 [chloroplast] + 0.00354605 prot_G00504 [chloroplast] + 0.00411388 prot_G00621 [chloroplast] + 0.00334461 prot_G00713 [chloroplast] + 0.00747528 prot_G01071 [chloroplast] + 0.0106338 prot_G01526 [chloroplast] + 0.0170967 prot_G01548 [chloroplast] + 0.0033811 prot_G01571 [chloroplast] + 0.0118793 prot_G01577 [chloroplast] + 0.0109669 prot_G01615 [chloroplast] + 0.00330264 prot_G01630 [chloroplast] + 0.0112498 prot_G01666 [chloroplast] + 0.00150243 prot_P56781 [chloroplast] + 0.0025454 prot_P56782 [chloroplast] + 0.00239724 prot_P56790 [chloroplast] + 0.00163125 prot_P60129 [chloroplast] + 0.00139477 prot_P61839 [chloroplast] + 0.00161446 prot_P62095 [chloroplast] + 0.00152104 prot_P62100 [chloroplast] + 0.00138054 prot_P62109 [chloroplast] + 0.00172321 prot_P62113 [chloroplast] => O2, oxygen [chloroplast] + 4 H+, proton [thylakoidLumen] + 2 Plastoquinol-9 [chloroplast] | several | 1.10.3.9 | ATIshikawa_CG10010 and ATIshikawa_CG10200 and ATIshikawa_CG10210 and ATIshikawa_CG11170 and ATIshikawa_CG11460 and ATIshikawa_CG11470 and ATIshikawa_1G15610 and ATIshikawa_1G42930 and ATIshikawa_1G60460 and ATIshikawa_1G71010 and ATIshikawa_2G14360 and ATIshikawa_2G29790 and ATIshikawa_3G30240 and ATIshikawa_4G14180 and ATIshikawa_5G64990 and AtCg00070 and AtCg00080 and AtCg00220 and AtCg00300 and AtCg00550 and AtCg00560 and AtCg00570 and AtCg00690 and AtCg00700 | -
photosystem II | 2 H2O, water [chloroplast] + 4 H+, proton [chloroplast] + 4 Photon [chloroplast] + 2 Plastoquinone-9 [chloroplast] + 0.00586738 prot_G00210 [chloroplast] + 0.00847227 prot_G00221 [chloroplast] + 0.0043989 prot_G00256 [chloroplast] + 0.00851752 prot_G00338 [chloroplast] + 0.00354605 prot_G00504 [chloroplast] + 0.00411388 prot_G00621 [chloroplast] + 0.00334461 prot_G00713 [chloroplast] + 0.00747528 prot_G01071 [chloroplast] + 0.0106338 prot_G01526 [chloroplast] + 0.0118793 prot_G01577 [chloroplast] + 0.00330264 prot_G01630 [chloroplast] + 0.0254391 prot_G01638 [chloroplast] + 0.0170967 prot_G01661 [chloroplast] + 0.0112498 prot_G01666 [chloroplast] + 0.0033811 prot_G01706 [chloroplast] + 0.00150243 prot_P56781 [chloroplast] + 0.0025454 prot_P56782 [chloroplast] + 0.00239724 prot_P56790 [chloroplast] + 0.00163125 prot_P60129 [chloroplast] + 0.00139477 prot_P61839 [chloroplast] + 0.00161446 prot_P62095 [chloroplast] + 0.00152104 prot_P62100 [chloroplast] + 0.00138054 prot_P62109 [chloroplast] + 0.00172321 prot_P62113 [chloroplast] => O2, oxygen [chloroplast] + 4 H+, proton [thylakoidLumen] + 2 Plastoquinol-9 [chloroplast] | several | 1.10.3.9 | ATIshikawa_CG10010 and ATIshikawa_CG10200 and ATIshikawa_CG10440 and ATIshikawa_CG11170 and ATIshikawa_CG11340 and ATIshikawa_CG11350 and ATIshikawa_1G15610 and ATIshikawa_1G42930 and ATIshikawa_1G60460 and ATIshikawa_1G71010 and ATIshikawa_2G14360 and ATIshikawa_2G29790 and ATIshikawa_3G30240 and ATIshikawa_4G14180 and ATIshikawa_5G64990 and AtCg00070 and AtCg00080 and AtCg00220 and AtCg00300 and AtCg00550 and AtCg00560 and AtCg00570 and AtCg00690 and AtCg00700 | -
photosystem II | 2 H2O, water [chloroplast] + 4 H+, proton [chloroplast] + 4 Photon [chloroplast] + 2 Plastoquinone-9 [chloroplast] + 0.00586738 prot_G00210 [chloroplast] + 0.00847227 prot_G00221 [chloroplast] + 0.0043989 prot_G00256 [chloroplast] + 0.00851752 prot_G00338 [chloroplast] + 0.00354605 prot_G00504 [chloroplast] + 0.00411388 prot_G00621 [chloroplast] + 0.00334461 prot_G00713 [chloroplast] + 0.00747528 prot_G01071 [chloroplast] + 0.0106338 prot_G01526 [chloroplast] + 0.0118793 prot_G01573 [chloroplast] + 0.0033811 prot_G01624 [chloroplast] + 0.00330264 prot_G01630 [chloroplast] + 0.0112498 prot_G01666 [chloroplast] + 0.0170967 prot_G01700 [chloroplast] + 0.0254697 prot_G01707 [chloroplast] + 0.00150243 prot_P56781 [chloroplast] + 0.0025454 prot_P56782 [chloroplast] + 0.00239724 prot_P56790 [chloroplast] + 0.00163125 prot_P60129 [chloroplast] + 0.00139477 prot_P61839 [chloroplast] + 0.00161446 prot_P62095 [chloroplast] + 0.00152104 prot_P62100 [chloroplast] + 0.00138054 prot_P62109 [chloroplast] + 0.00172321 prot_P62113 [chloroplast] => O2, oxygen [chloroplast] + 4 H+, proton [thylakoidLumen] + 2 Plastoquinol-9 [chloroplast] | several | 1.10.3.9 | ATIshikawa_CG10200 and ATIshikawa_CG10250 and ATIshikawa_CG10510 and ATIshikawa_CG11170 and ATIshikawa_CG11180 and ATIshikawa_CG11190 and ATIshikawa_1G15610 and ATIshikawa_1G42930 and ATIshikawa_1G60460 and ATIshikawa_1G71010 and ATIshikawa_2G14360 and ATIshikawa_2G29790 and ATIshikawa_3G30240 and ATIshikawa_4G14180 and ATIshikawa_5G64990 and AtCg00070 and AtCg00080 and AtCg00220 and AtCg00300 and AtCg00550 and AtCg00560 and AtCg00570 and AtCg00690 and AtCg00700 | -

Subsystem: Lightreactions